Benzoate degradation in Marinomonas posidonica (strain CECT 7376 / NCIMB 14433 / IVIA-Po-181)
Subsystem of Path2Models BMID000000141365, a genome-scale metabolic model of Marinomonas posidonica (strain CECT 7376 / NCIMB 14433 / IVIA-Po-181). It holds 25 reactions and 37 genes.
The model assigns no subsystems; reactions are grouped by the KEGG pathway of their KEGG reaction, so a group may be only a fragment of its pathway. Arrows are two-way because the pipeline did not curate directions.

1. (S)-3-Hydroxybutanoyl-CoA hydro-lyase (MNXR1863_i), EC 4.2.1.-, 4.2.1.116, 4.2.1.17, 4.2.1.55
   H2O + crotonoyl-CoA(4-) ⇌ (S)-3-hydroxybutanoyl-CoA(4-)  (intracellular)
   Genes: Mar181_0638 or Mar181_2192 or MetaCyc_GI6N_652_MONOMER or MetaCyc_GI6N_1076_MONOMER or MetaCyc_GI6N_2273_MONOMER or MetaCyc_GI6N_2458_MONOMER

2. (S)-3-Hydroxybutanoyl-CoA:NADP+ oxidoreductase (MNXR5688_i), EC 1.1.1.157, 1.1.1.35
   H(+) + acetoacetyl-CoA(4-) + NADPH ⇌ (S)-3-hydroxybutanoyl-CoA(4-) + NADP(+)  (intracellular)
   Genes: Mar181_2192

3. 4-hydroxybenzoate,NADPH:oxygen oxidoreductase (3-hydroxylating) (MNXR230_i), EC 1.14.13.2, 1.14.13.33
   H2O + 3,4-dihydroxybenzoate + NADP(+) ⇌ H(+) + 4-hydroxybenzoate + dioxygen + NADPH  (intracellular)
   Genes: Mar181_2993 or MetaCyc_GI6N_3085_MONOMER

4. 4-Hydroxybenzoyl-CoA hydrolase (MNXR232_i), EC 3.1.2.23
   H2O + 4-hydroxybenzoyl-CoA(4-) ⇌ H(+) + CoA + 4-hydroxybenzoate  (intracellular)
   Genes: Mar181_1045 or MetaCyc_GI6N_1822_MONOMER or MetaCyc_GI6N_2254_MONOMER

5. 4-Hydroxybenzoate:CoA ligase (AMP-forming) (MNXR8588_i), EC 6.2.1.27
   diphosphate(3-) + AMP + 4-hydroxybenzoyl-CoA(4-) ⇌ CoA + 4-hydroxybenzoate + ATP  (intracellular)
   Genes: Mar181_1045

6. 4-hydroxybenzoate,NADH:oxygen oxidoreductase (3-hydroxylating) (MNXR14769_i), EC 1.14.13.33
   H2O + 3,4-dihydroxybenzoate + NAD(+) ⇌ H(+) + NADH(2-) + 4-hydroxybenzoate + dioxygen  (intracellular)
   Genes: Mar181_2993

7. benzene,NADH:oxygene 1,2-oxidoreductase (MNXR7517_i), EC 1.14.12.3
   H(+) + NADH(2-) + benzene + dioxygen ⇌ cis-1,2-dihydrobenzene-1,2-diol + NAD(+)  (intracellular)
   Genes: Mar181_2359

8. acetaldehyde:NAD+ oxidoreductase (CoA-acetylating) (MNXR353_i), EC 1.2.1.10
   H(+) + NADH(2-) + acetyl-CoA(4-) ⇌ CoA + acetaldehyde + NAD(+)  (intracellular)
   Genes: Mar181_0889 or MetaCyc_GI6N_985_MONOMER or MetaCyc_GI6N_1537_MONOMER or MetaCyc_GI6N_2452_MONOMER or MetaCyc_GI6N_3563_MONOMER or MetaCyc_GI6N_920_MONOMER

9. 4-hydroxy-2-oxopentanoate pyruvate-lyase (acetaldehyde-forming) (MNXR2997_i), EC 4.1.3.39
   pyruvate + acetaldehyde ⇌ 4-hydroxy-2-oxopentanoate  (intracellular)
   Genes: Mar181_0890 or MetaCyc_GI6N_921_MONOMER

10. R02601 (MNXR3976_i), EC 4.2.1.-, 4.2.1.80
   H2O + 2-Hydroxy-2,4-pentadienoate ⇌ 4-hydroxy-2-oxopentanoate  (intracellular)

11. Protocatechuate:oxygen 4,5-oxidoreductase (decyclizing) (MNXR56771_i), EC 1.13.11.8
   H(+) + 4-Carboxy-2-hydroxymuconate semialdehyde ⇌ 3,4-dihydroxybenzoate + dioxygen  (intracellular)
   Genes: Mar181_0383 or Mar181_0384 or MetaCyc_GI6N_388_MONOMER

12. Protocatechuate:oxygen 3,4-oxidoreductase (decyclizing) (MNXR4119_i), EC 1.13.11.3
   2 H(+) + 3-carboxy-cis,cis-muconate(3-) ⇌ 3,4-dihydroxybenzoate + dioxygen  (intracellular)

13. 4-carboxy-2-hydroxymuconate semialdehyde hemiacetal:NADP+ 2-oxidoreductase (MNXR15622_i), EC 1.1.1.312, 1.2.1.45
   H(+) + 2-oxo-2H-pyran-4,6-dicarboxylate + NADPH ⇌ 4-carboxy-2-hydroxymuconate semialdehyde hemiacetal + NADP(+)  (intracellular)
   Genes: MetaCyc_GI6N_391_MONOMER

14. 2-Hydroxy-2-hydropyrone-4,6-dicarboxylate lyase (decyclizing) (MNXR59655_i), EC 5.5.1.1
   4-carboxy-2-hydroxymuconate semialdehyde hemiacetal ⇌ 4-Carboxy-2-hydroxymuconate semialdehyde  (intracellular)

15. 3-oxoadipate:NADP+ oxidoreductase (MNXR7242_i), EC 1.3.1.32
   H(+) + maleylacetate + NADPH ⇌ NADP(+) + 3-oxoadipate  (intracellular)
   Genes: MetaCyc_GI6N_3274_MONOMER

16. 4-carboxymethylbut-3-en-4-olide enol-lactonohydrolase (MNXR4008_i), EC 3.1.1.24
   H2O + 5-oxo-4,5-dihydro-2-furylacetate ⇌ H(+) + 3-oxoadipate  (intracellular)

17. Acetyl-CoA:acetyl-CoA C-acetyltransferase (MNXR341_i), EC 2.3.1.16, 2.3.1.9
   CoA + acetoacetyl-CoA(4-) ⇌ 2 acetyl-CoA(4-)  (intracellular)
   Genes: Mar181_1011

18. 4-carboxy-4-hydroxy-2-oxoadipate oxaloacetate-lyase (pyruvate-forming) (MNXR3939_i), EC 4.1.3.17, 4.1.3.-
   pyruvate + oxaloacetate ⇌ 2-hydroxy-4-oxobutane-1,2,4-tricarboxylate  (intracellular)
   Genes: Mar181_0380 or MetaCyc_GI6N_384_MONOMER

19. R04399 (MNXR15665_i), EC 4.2.1.-, 4.2.1.83
   (1E)-4-oxobut-1-ene-1,2,4-tricarboxylate + H2O ⇌ 2-hydroxy-4-oxobutane-1,2,4-tricarboxylate  (intracellular)
   Genes: Mar181_0340 or Mar181_0379 or MetaCyc_GI6N_383_MONOMER

20. 4-hydroxy-4-methyl-2-oxoglutarate pyruvate-lyase (pyruvate-forming) (MNXR7097_i), EC 4.1.3.17
   2 pyruvate ⇌ 4-hydroxy-4-methyl-2-oxoglutarate(2-)  (intracellular)
   Genes: Mar181_0380 or MetaCyc_GI6N_384_MONOMER

21. 2-Carboxy-2,5-dihydro-5-oxofuran-2-acetate lyase (decyclizing) (MNXR3655_i), EC 5.5.1.2
   H(+) + 3-carboxy-cis,cis-muconate(3-) ⇌ 2-(carboxylatomethyl)-5-oxo-2,5-dihydro-2-furoate(2-)  (intracellular)

22. 4-Carboxymuconolactone carboxy-lyase (MNXR228_i), EC 4.1.1.44
   H(+) + 2-(carboxylatomethyl)-5-oxo-2,5-dihydro-2-furoate(2-) ⇌ CO(2) + 5-oxo-4,5-dihydro-2-furylacetate  (intracellular)
   Genes: Mar181_2259 or MetaCyc_GI6N_2337_MONOMER

23. R07839 (MNXR18977_i), EC 5.3.3.16
   (1E)-4-oxobut-1-ene-1,2,4-tricarboxylate ⇌ (1E)-4-oxobut-1-ene-1,2,4-tricarboxylate  (intracellular)
   Genes: Mar181_0381

24. 2-pyrone-4,6-dicarboxylate lactonohydrolase (MNXR22516_i), EC 3.1.1.57
   H(+) + (1E)-4-oxobut-1-ene-1,2,4-tricarboxylate ⇌ 2-oxo-2H-pyran-4,6-dicarboxylate + H2O  (intracellular)
   Genes: Mar181_0382 or MetaCyc_GI6N_386_MONOMER

25. R03966 (MNXR59574_i), EC 5.3.2.-, 5.3.2.6
   (3E)-2-oxohex-3-enedioate ⇌ (3E)-2-oxohex-3-enedioate  (intracellular)
   Genes: Mar181_1412

Genes: Mar181_0638, Mar181_2192, MetaCyc_GI6N_652_MONOMER, MetaCyc_GI6N_1076_MONOMER, MetaCyc_GI6N_2273_MONOMER, MetaCyc_GI6N_2458_MONOMER, Mar181_1011, Mar181_1045, MetaCyc_GI6N_1822_MONOMER, MetaCyc_GI6N_2254_MONOMER, Mar181_0890, MetaCyc_GI6N_921_MONOMER, Mar181_2359, Mar181_2993, MetaCyc_GI6N_3085_MONOMER, Mar181_0383, Mar181_0384, MetaCyc_GI6N_388_MONOMER, Mar181_0340, Mar181_0379, MetaCyc_GI6N_383_MONOMER, Mar181_0381, Mar181_0382, MetaCyc_GI6N_386_MONOMER, Mar181_0380, MetaCyc_GI6N_384_MONOMER, Mar181_2259, MetaCyc_GI6N_2337_MONOMER, Mar181_1412, Mar181_0889, MetaCyc_GI6N_985_MONOMER, MetaCyc_GI6N_1537_MONOMER, MetaCyc_GI6N_2452_MONOMER, MetaCyc_GI6N_3563_MONOMER, MetaCyc_GI6N_920_MONOMER, MetaCyc_GI6N_391_MONOMER, MetaCyc_GI6N_3274_MONOMER